Taurine and hypotaurine metabolism in an organism or community that the file does not name
Subsystem of Anoxybacillus_SEED_model (itsamit/GCM), a genome-scale metabolic model of an organism or community that the file does not name. It holds 4 reactions and 5 genes.
The model file names no subsystems; reactions are grouped by the subsystem or pathway that their identifiers have in BiGG, VMH, KEGG or MetaCyc, so a group may be only a fragment of its pathway.

1. 3 Sulfo L alanine carboxy lyase taurine forming, EC 4.1.1.-, 4.1.1.15, 4.1.1.29
   H+ + L-Cysteate <-> CO2 + Taurine  (cytosol_0)
   Genes: fig|6666666.1000596.peg.315

2. L-arginine:taurine amidinotransferase, EC 2.1.4.1
   L-Arginine + Taurine <-> Ornithine + Taurocyamine  (cytosol_0)
   Genes: fig|6666666.1000596.peg.3667

3. ATP:acetate phosphotransferase, EC 2.7.2.1, 2.7.2.15
   ATP + Acetate <-> ADP + Acetylphosphate  (cytosol_0)
   Genes: fig|6666666.1000596.peg.3319 or fig|6666666.1000596.peg.4614

4. acetyl phosphate sulfite S acetyltransferase acyl phosphate hydrolysing 2 oxoethyl forming, EC 2.3.3.15
   Phosphate + Sulfoacetaldehyde <-> Sulfite + Acetylphosphate  (cytosol_0)
   Genes: fig|6666666.1000596.peg.4258